KBase model GCF_000013945.1: Citrate cycle (TCA cycle)
Organism: Leptospira borgpetersenii serovar Hardjo-bovis str. L550
11 reactions and 11 genes.
The model file names no subsystems; reactions are grouped by the subsystem or pathway that their identifiers have in BiGG, VMH, KEGG or MetaCyc, so a group may be only a fragment of its pathway.

- NAD + L-Malate <=> NADH + Oxaloacetate + H+ in the cytosol. (S)-malate:NAD+ oxidoreductase (EC 1.1.1.299, 1.1.1.37), encoded by LBL_RS07880.
- H2O + Acetyl-CoA + Oxaloacetate => CoA + H+ + Citrate in the cytosol. acetyl-CoA:oxaloacetate C-acetyltransferase (thioester-hydrolysing) (EC 2.3.3.1, 2.3.3.16, 2.3.3.3), encoded by LBL_RS12935 and LBL_RS03155.
- Citrate <=> H2O + cis-Aconitate in the cytosol. citrate hydro-lyase (cis-aconitate-forming) (EC 4.2.1.3, 4.2.1.4), encoded by LBL_RS18220.
- Isocitrate <=> H2O + cis-Aconitate in the cytosol. isocitrate hydro-lyase (cis-aconitate-forming) (EC 4.2.1.3), encoded by LBL_RS18220.
- ATP + CoA + Succinate <=> ADP + Phosphate + Succinyl-CoA in the cytosol. Succinate:CoA ligase (ADP-forming) (EC 6.2.1.5), encoded by LBL_RS04640 and LBL_RS04635.
- Succinyl-CoA + Dihydrolipoamide <=> CoA + S-Succinyldihydrolipoamide in the cytosol. succinyl-CoA:enzyme N6-(dihydrolipoyl)lysine S-succinyltransferase (EC 2.3.1.61), encoded by LBL_RS11765.
- Lipoamide + 3-Carboxy-1-hydroxypropyl-ThPP <=> TPP + S-Succinyldihydrolipoamide in the cytosol. 3-Carboxy-1-hydroxypropyl-ThPP:lipoamde (EC 1.2.4.2), encoded by LBL_RS11755.
- 2-Oxoglutarate + TPP + H+ => CO2 + 3-Carboxy-1-hydroxypropyl-ThPP in the cytosol. 2-Oxoglutarate:Thiamin diphosphate 2-oxidoreductase(decarboxylating (EC 1.2.4.2), encoded by LBL_RS11755.
- L-Malate <=> H2O + Fumarate in the cytosol. (S)-malate hydro-lyase (fumarate-forming) (EC 4.2.1.2), encoded by LBL_RS16295.
- NADP + Isocitrate <=> NADPH + H+ + Oxalosuccinate in the cytosol. Isocitrate:NADP+ oxidoreductase (decarboxylating) (EC 1.1.1.42), encoded by LBL_RS16000 and LBL_RS01510.
- H+ + Oxalosuccinate => CO2 + 2-Oxoglutarate in the cytosol. oxalosuccinate carboxy-lyase (2-oxoglutarate-forming) (EC 1.1.1.42, 4.1.1.-), encoded by LBL_RS16000 and LBL_RS01510.